Retinol metabolism in Ligilactobacillus salivarius
Subsystem of Lactobacillus salivarius strain An84 (Tjmoutinho/Lactobacillus), a genome-scale metabolic model of Ligilactobacillus salivarius. It holds 4 reactions and 4 genes.
The model file names no subsystems; reactions are grouped by the subsystem or pathway that their identifiers have in BiGG, VMH, KEGG or MetaCyc, so a group may be only a fragment of its pathway.

reaction | equation | compartment | EC | gene rule | PMID
rxn01701_c: Palmitoyl-CoA:retinol O-acyltransferase | Palmitoyl-CoA + Retinol <=> CoA + Retinol palmitate | cytosol | 2.3.1.76 | 1624__SBML_DOTNSBML_DOT__peg_._781 | -
rxn06160_c: Acyl-CoA:retinol O-acyltransferase | Retinol + Acyl-CoA <=> CoA + H+ + Retinyl ester | cytosol | 2.3.1.76 | 1624__SBML_DOTNSBML_DOT__peg_._781 | -
rxn01530_c: Retinol:NAD+ oxidoreductase | NAD + Retinol <=> NADH + H+ + Retinal | cytosol | 1.1.1.1, 1.1.1.105 | 1624__SBML_DOTNSBML_DOT__peg_._1868 or 1624__SBML_DOTNSBML_DOT__peg_._597 or 1624__SBML_DOTNSBML_DOT__peg_._996 | -
rxn11892_c: Palmitoyl-CoA:retinol O-acyltransferase | Palmitoyl-CoA + 11-cis-Retinol <=> CoA + 11-cis-Retinyl palmitate | cytosol | 2.3.1.76 | 1624__SBML_DOTNSBML_DOT__peg_._781 | -